Toluene degradation in Prevotella amnii CRIS 21A-A
Subsystem of 679191.3 (emmamglass/ProbioticsAndWomensHealth), a genome-scale metabolic model of Prevotella amnii CRIS 21A-A. It holds 4 reactions and 2 genes.
The model file names no subsystems; reactions are grouped by the subsystem or pathway that their identifiers have in BiGG, VMH, KEGG or MetaCyc, so a group may be only a fragment of its pathway.
Identifiers like thc:TCCBUS3UF1_17280 are KEGG genes, often of other species, which seem to stand in for this genome's matching genes.

1. Dienelactone Hydrolase (rxn16084_c), EC 3.1.1.45
   2-Chloro-5-methyl-cis-dienelactone + H2O <=> 2-Chloro-5-methylmaleylacetate + H+  (cytosol)
   Genes: thc:TCCBUS3UF1_17280

2. Dienelactone Hydrolase (rxn16082_c), EC 3.1.1.45
   3-Chloro-2-methylmaleylacetate + H+ => 3-Chloro-2-methyldienelactone + H2O  (cytosol)
   Genes: thc:TCCBUS3UF1_17280

3. Toluene,NADPH:oxogen oxidoreductase (2-hydroxylating) (rxn02540_c), EC 1.14.13.7
   Toluol + NADPH + O2 + H+ => o-Cresol + H2O + NADP  (cytosol)
   Genes: psyg:AK825_07395

4. o-Cresol,NADPH:oxogen oxidoreductase (2-hydroxylating) (rxn02577_c), EC 1.14.13.7
   NADPH + O2 + H+ + o-Cresol => 3-Methylcatechol + H2O + NADP  (cytosol)
   Genes: psyg:AK825_07395